Path2Models BMID000000141578: Inositol phosphate metabolism
Organism: Anaeromyxobacter dehalogenans (strain 2CP-C)
7 reactions and 10 genes.
The model assigns no subsystems; reactions are grouped by the KEGG pathway of their KEGG reaction, so a group may be only a fragment of its pathway. Arrows are two-way because the pipeline did not curate directions.

1. D-glyceraldehyde-3-phosphate aldose-ketose-isomerase (MNXR5115_i), EC 5.3.1.1
   glycerone phosphate <-> D-glyceraldehyde 3-phosphate  (intracellular)
   Genes: Adeh_1532 or MetaCyc_GI2Z_1549_MONOMER
   KEGG R01015

2. 1D-myo-inositol-3-phosphate lyase (isomerizing) (MNXR60386_i), EC 5.5.1.4
   beta-D-glucose 6-phosphate(2-) <-> 1D-myo-inositol 3-phosphate(2-)  (intracellular)
   Genes: Adeh_1535 or Adeh_4149 or MetaCyc_GI2Z_1553_MONOMER or MetaCyc_GI2Z_4207_MONOMER
   KEGG R07324

3. 1D-myo-Inositol 3-phosphate phosphohydrolase (MNXR3546_i), EC 3.1.3.25
   H2O + 1D-myo-inositol 3-phosphate(2-) <-> myo-inositol + phosphate  (intracellular)
   Genes: Adeh_3387 or MetaCyc_GI2Z_435_MONOMER
   KEGG R01187

4. 1D-myo-Inositol 4-phosphate phosphohydrolase (MNXR3547_i), EC 3.1.3.25
   H2O + 1D-myo-inositol 4-phosphate(2-) <-> myo-inositol + phosphate  (intracellular)
   Genes: Adeh_3387
   KEGG R01186

5. 1D-myo-Inositol 1-phosphate phosphohydrolase (MNXR3542_i), EC 3.1.3.25
   H2O + 1D-myo-inositol 1-phosphate(2-) <-> myo-inositol + phosphate  (intracellular)
   Genes: Adeh_3387 or MetaCyc_GI2Z_435_MONOMER or MetaCyc_GI2Z_3436_MONOMER
   KEGG R01185

6. 3-Oxopropanoate:NAD+ oxidoreductase (decarboxylating, CoA-acetylating) (MNXR3607_i), EC 1.2.1.-, 1.2.1.18, 1.2.1.27
   CoA + 3-oxopropanoate + NAD(+) <-> NADH(2-) + CO(2) + acetyl-CoA(4-)  (intracellular)
   Genes: Adeh_2245
   KEGG R00705

7. 3-Oxopropanoate:NADP+ oxidoreductase (decarboxylating, CoA-acetylating) (MNXR5704_i), EC 1.2.1.-, 1.2.1.18
   CO(2) + acetyl-CoA(4-) + NADPH <-> CoA + 3-oxopropanoate + NADP(+)  (intracellular)
   Genes: Adeh_2245
   KEGG R00706

Genes: Adeh_1532, MetaCyc_GI2Z_1549_MONOMER, Adeh_2245, Adeh_3387, MetaCyc_GI2Z_435_MONOMER, Adeh_1535, Adeh_4149, MetaCyc_GI2Z_1553_MONOMER, MetaCyc_GI2Z_4207_MONOMER, MetaCyc_GI2Z_3436_MONOMER